Fructose and mannose metabolism in Enterococcus faecalis TX0645
Subsystem of AGORA2 Enterococcus faecalis TX0645, a genome-scale metabolic model of Enterococcus faecalis TX0645, version 2.01. It holds 21 reactions and 33 genes.

1. ATP:erythritol 4-phosphotransferase (ETLPT)
   ATP + Erythritol <=> ADP + D-Erythritol 4-phosphate  (cytosol)
   Genes: WP_002357138.1 or HMPREF9513_RS13530

2. Fructose-2, 6-Bisphosphate 2-Phosphatase (FBP26), EC 3.1.3.46
   beta-D-fructofuranose 2,6-bisphosphate(4-) + H2O => D-Fructose 6-phosphate + phosphate  (cytosol)
   Genes: WP_002386325.1

3. ADP:D-fructose-6-phosphate 1-phosphotransferase (ADP1P)
   ADP + D-Fructose 6-phosphate <=> AMP + D-Fructose 1,6-bisphosphate + H+  (cytosol)
   Genes: WP_002355101.1 or HMPREF9513_RS05090

4. ITP:D-fructose-6-phosphate 1-phosphotransferase (ITPF6PT)
   D-Fructose 6-phosphate + ITP(3-) <=> D-Fructose 1,6-bisphosphate + H+ + IDP(3-)  (cytosol)
   Genes: HMPREF9513_RS11225

5. mannitol-1-phosphate 5-dehydrogenase (M1PD), EC 1.1.1.17
   D-Mannitol 1-phosphate + NAD+ <=> D-Fructose 6-phosphate + H+ + NADH  (cytosol)
   Genes: (WP_002355280.1 or HMPREF9513_RS15435) or (HMPREF9513_RS15435 or WP_002355280.1)

6. Mannose-6-Phosphate Isomerase (MAN6PI), EC 5.3.1.8
   D-Mannose 6-phosphate <=> D-Fructose 6-phosphate  (cytosol)
   Genes: HMPREF9513_RS11955 or WP_002356580.1

7. sorbitol-6-phosphate dehydrogenase (SBTPD), EC 1.1.1.140
   NAD+ + D-Sorbitol 6-phosphate <=> D-Fructose 6-phosphate + H+ + NADH  (cytosol)
   Genes: (HMPREF9513_RS04160 or WP_002379817.1) or (HMPREF9513_RS04160 or WP_002379817.1)

8. UTP:D-Fructose-6-Phosphate 1-Phosphotransferase (r0191)
   D-Fructose 6-phosphate + UTP => D-Fructose 1,6-bisphosphate + H+ + UDP  (cytosol)
   Genes: HMPREF9513_RS11225

9. Fucokinase (FK), EC 2.7.1.52
   ATP + L-fucose => ADP + L-Fucose 1-phosphate + H+  (cytosol)
   Genes: WP_002355559.1 or HMPREF9513_RS11000 or HMPREF9513_RS11120 or WP_002355534.1

10. Hexokinase (D-Mannose:ATP) (HEX4), EC 2.7.1.1, 2.7.1.7
   ATP + D-Mannose => ADP + H+ + D-Mannose 6-phosphate  (cytosol)

11. Phosphomannomutase (PMANM), EC 5.4.2.8
   D-Mannose 1-phosphate <=> D-Mannose 6-phosphate  (cytosol)
   Genes: HMPREF9513_RS12555

12. L-rhamnose isomerase (RMI), EC 5.3.1.14
   L-Rhamnose <=> L-Rhamnulose  (cytosol)
   Genes: (WP_002380031.1 or HMPREF9513_RS15545) or (WP_002380031.1 or HMPREF9513_RS15545)

13. rhamnulokinase (RMK), EC 2.7.1.5
   ATP + L-Rhamnulose => ADP + H+ + L-Rhamnulose 1-phosphate  (cytosol)
   Genes: HMPREF9513_RS15540 or WP_002380030.1

14. Rhamnulose-1-phosphate aldolase (RMPA), EC 4.1.2.19
   L-Rhamnulose 1-phosphate <=> Dihydroxyacetone phosphate + (S)-lactaldehyde  (cytosol)
   Genes: HMPREF9513_RS15550 or WP_002363003.1

15. D-Fructose 1-Phosphate D-Glyceraldehyde-3-Phosphate-Lyase (FBA2), EC 4.1.2.13
   D-Fructose 1-phosphate <=> Dihydroxyacetone phosphate + D-Glyceraldehyde  (cytosol)
   Genes: HMPREF9513_RS15875

16. Triokinase (TRIOK), EC 2.7.1.28
   ATP + D-Glyceraldehyde => ADP + Glyceraldehyde 3-phosphate + H+  (cytosol)
   Genes: HMPREF9513_RS09880 or WP_002367172.1

17. salicylaldehyde:NAD+ oxidoreductase (SCALDOR)
   H2O + NAD+ + Salicylaldehyde <=> 2 H+ + NADH + Salicylic acid, o-Hydroxybenzoic acid  (cytosol)
   Genes: HMPREF9513_RS08020 or WP_002381968.1

18. xylose isomerase (XYLI2), EC 5.3.1.5
   D-glucose <=> D-Fructose  (cytosol)
   Genes: (WP_002364888.1 or HMPREF9513_RS14420) or (HMPREF9513_RS19035 or WP_002409981.1)

19. Hexokinase (D-Fructose:ATP) (HEX7), EC 2.7.1.1, 2.7.1.4
   ATP + D-Fructose => ADP + D-Fructose 6-phosphate + H+  (cytosol)

20. Ketohexokinase (KHK), EC 2.7.1.3
   ATP + D-Fructose => ADP + D-Fructose 1-phosphate + H+  (cytosol)
   Genes: HMPREF9513_RS16830

21. UTP:D-Tagatose 6-phosphate 1-phosphotransferase (r0612)
   D-Tagatose 6-phosphate + UTP <=> H+ + D-Tagatose 1,6-biphosphate + UDP  (cytosol)
   Genes: HMPREF9513_RS11225

Genes: WP_002355101.1, HMPREF9513_RS05090, WP_002357138.1, HMPREF9513_RS13530, HMPREF9513_RS15875, WP_002386325.1, WP_002355559.1, HMPREF9513_RS11000, HMPREF9513_RS11120, WP_002355534.1, HMPREF9513_RS11225, HMPREF9513_RS16830, WP_002355280.1, HMPREF9513_RS15435, HMPREF9513_RS11955, WP_002356580.1, HMPREF9513_RS12555, WP_002380031.1, HMPREF9513_RS15545, HMPREF9513_RS15540, WP_002380030.1, HMPREF9513_RS15550, WP_002363003.1, HMPREF9513_RS04160, WP_002379817.1, HMPREF9513_RS08020, WP_002381968.1, HMPREF9513_RS09880, WP_002367172.1, WP_002364888.1, HMPREF9513_RS14420, HMPREF9513_RS19035, WP_002409981.1